One subsystem of Path2Models BMID000000142180, a genome-scale metabolic model of Lactobacillus casei W56: 4 reactions and 3 genes.
The model assigns no subsystems; reactions are grouped by the KEGG pathway of their KEGG reaction, so a group may be only a fragment of its pathway. Arrows are two-way because the pipeline did not curate directions.

- 2 H(+) + heme b <-> Fe(2+) + Protoporphyrin in the intracellular. protoheme ferro-lyase (protoporphyrin-forming) (EC 4.99.1.1), encoded by BN194_21190. KEGG R00310.
- ATP + L-glutamate + tRNA(Glu) <-> diphosphate(3-) + AMP + L-glutamyl-tRNA(Glu) in the intracellular. L-glutamate:tRNA(Glu) ligase (AMP-forming) (EC 6.1.1.17, 6.1.1.24), encoded by BN194_24470. KEGG R05578.
- 2 CO(2) + 2 5'-deoxyadenosine + protoporphyrinogen(2-) + 2 L-methionine zwitterion <-> 2 S-adenosyl-L-methionine + coproporphyrinogen III(4-) in the intracellular. coproporphyrinogen-III:S-adenosyl-L-methionine oxidoreductase(decarboxylating) (EC 1.3.99.22), encoded by BN194_17490. KEGG R06895.
- 2 H(+) + dioxygen + coproporphyrinogen III(4-) <-> 2 CO(2) + 2 H2O + protoporphyrinogen(2-) in the intracellular. Coproporphyrinogen:oxygen oxidoreductase(decarboxylating) (EC 1.3.3.3), encoded by BN194_17490. KEGG R03220.

Subsystem: Porphyrin and chlorophyll metabolism